Butanoate metabolism in Streptococcus agalactiae MRI Z1 199
Subsystem of AGORA2 Streptococcus agalactiae MRI Z1 199, a genome-scale metabolic model of Streptococcus agalactiae MRI Z1 199, version 2.01. It holds 5 reactions and 10 genes.

reaction | equation | compartment | EC | gene rule | PMID
ACLDC: acetolactate decarboxylase | (S)-2-Acetolactate + H+ → (R)-Acetoin + CO2 | cytosol | 4.1.1.5 | WP_000005484.1 or SAG0112_RS110835 | -
ACTNDH: acetoin dehydrogenase complex | (R)-Acetoin + CoA + NAD+ ⇌ Acetaldehyde + Acetyl-CoA + H+ + NADH | cytosol | 2.3.1.190 | SAG0112_RS111670 and SAG0112_RS111665 and SAG0112_RS111680 and SAG0112_RS111675 | -
BTDD_RR: R R butanediol dehydrogenase | R R 2 3 Butanediol + NAD+ ⇌ (R)-Acetoin + H+ + NADH | cytosol | 1.1.1.4 | SAG0112_RS114915 | -
PHPB2i: acetoacetyl-CoA reductase reversible | Acetoacetyl-CoA + H+ + NADPH → (S)-3-hydroxybutanoyl-CoA(4-) + NADP+ | cytosol | - | (WP_000153119.1 or SAG0112_RS119460) or (WP_000153119.1 or SAG0112_RS119460) | -
SSALxr: succinate-semialdehyde dehydrogenase (NAD), reversible | H2O + NAD+ + Succinic semialdehyde ⇌ 2 H+ + NADH + Succinate | cytosol | 1.2.1.16, 1.2.1.24 | SAG0112_RS116790 | -